Lactobacillus salivarius strain KLA006 (Tjmoutinho/Lactobacillus): Pyruvate metabolism
Organism: Ligilactobacillus salivarius
8 reactions and 12 genes.
The model file names no subsystems; reactions are grouped by the subsystem or pathway that their identifiers have in BiGG, VMH, KEGG or MetaCyc, so a group may be only a fragment of its pathway.

1. (R)-Lactate:ferricytochrome-c 2-oxidoreductase (rxn00146_c), EC 1.1.2.4
   2 Cytochrome c3+ + D-Lactate <-> Pyruvate + 2 H+ + 2 Cytochrome c2+  (cytosol)
   Genes: 1624__SBML_DOTWSBML_DOT__peg_._200 or 1624__SBML_DOTWSBML_DOT__peg_._2185

2. Pyruvate:oxygen 2-oxidoreductase (phosphorylating) (rxn00152_c), EC 1.2.3.3
   O2 + Phosphate + Pyruvate + H+ -> CO2 + H2O2 + Acetylphosphate  (cytosol)
   Genes: 1624__SBML_DOTWSBML_DOT__peg_._2127 or 1624__SBML_DOTWSBML_DOT__peg_._2478

3. Acetyl phosphate phosphohydrolase (rxn00227_c), EC 3.6.1.7
   H2O + Acetylphosphate -> Phosphate + Acetate + H+  (cytosol)
   Genes: 1624__SBML_DOTWSBML_DOT__peg_._1417

4. (R)-Lactate:NAD+ oxidoreductase (rxn00500_c), EC 1.1.1.28
   NAD + D-Lactate <-> NADH + Pyruvate + H+  (cytosol)
   Genes: (1624__SBML_DOTWSBML_DOT__peg_._200 or 1624__SBML_DOTWSBML_DOT__peg_._2185) or (1624__SBML_DOTWSBML_DOT__peg_._200 or 1624__SBML_DOTWSBML_DOT__peg_._2185)

5. (S)-Lactate:ferricytochrome-c 2-oxidoreductase (rxn00145_c), EC 1.1.2.3
   2 Cytochrome c3+ + L-Lactate <-> Pyruvate + 2 H+ + 2 Cytochrome c2+  (cytosol)
   Genes: 1624__SBML_DOTWSBML_DOT__peg_._1980 or 1624__SBML_DOTWSBML_DOT__peg_._2117 or 1624__SBML_DOTWSBML_DOT__peg_._982

6. Acetyl-CoA:formate C-acetyltransferase (rxn00157_c), EC 2.3.1.54
   Acetyl-CoA + Formate <-> CoA + Pyruvate  (cytosol)
   Genes: 1624__SBML_DOTWSBML_DOT__peg_._1375 or 1624__SBML_DOTWSBML_DOT__peg_._1374

7. oxaloacetate carboxy-lyase (pyruvate-forming) (rxn00162_c), EC 1.1.1.38, 1.1.1.40, 4.1.1.112
   Oxaloacetate + H+ -> CO2 + Pyruvate  (cytosol)
   Genes: 1624__SBML_DOTWSBML_DOT__peg_._335

8. (S)-malate:NAD+ oxidoreductase (decarboxylating) (rxn00159_c), EC 1.1.1.38, 1.1.1.39
   NAD + L-Malate -> NADH + CO2 + Pyruvate  (cytosol)
   Genes: 1624__SBML_DOTWSBML_DOT__peg_._1640